Pseudomonas_aeruginosa_T63266_SEED_model (liaochen1988/Source_code_for_Pseudomonas_Metabolomics_Paper): Fatty acid elongation
Organism: Pseudomonas aeruginosa
19 reactions and 20 genes.
The model file names no subsystems; reactions are grouped by the subsystem or pathway that their identifiers have in BiGG, VMH, KEGG or MetaCyc, so a group may be only a fragment of its pathway.

1. (S)-3-Hydroxyhexadecanoyl-CoA:NAD+ oxidoreductase, EC 1.1.1.211, 1.1.1.35
   NAD + (S)-3-Hydroxyhexadecanoyl-CoA <=> NADH + H+ + 3-Oxopalmitoyl-CoA  (cytosol_0)
   Genes: (unknown gene and (fig|287.6635.peg.3642 or fig|287.6635.peg.2615 or fig|287.6635.peg.3528 or fig|287.6635.peg.1996 or fig|287.6635.peg.5729)) or (fig|287.6635.peg.1996 or fig|287.6635.peg.5729 or fig|287.6635.peg.2615 or fig|287.6635.peg.3642 or fig|287.6635.peg.3528)

2. myristoyl-CoA:acetylCoA C-myristoyltransferase, EC 2.3.1.155, 2.3.1.16
   Acetyl-CoA + Myristoyl-CoA <=> CoA + 3-Oxopalmitoyl-CoA  (cytosol_0)
   Genes: fig|287.6635.peg.1069 or fig|287.6635.peg.2616 or fig|287.6635.peg.3529 or fig|287.6635.peg.1997 or fig|287.6635.peg.5305 or fig|287.6635.peg.1537

3. Hexanoyl-CoA:acetyl-CoA C-acyltransferase, EC 2.3.1.16
   Acetyl-CoA + Hexanoyl-CoA <=> CoA + 3-Oxooctanoyl-CoA  (cytosol_0)
   Genes: fig|287.6635.peg.1997 or fig|287.6635.peg.5305 or fig|287.6635.peg.1537 or fig|287.6635.peg.3529 or fig|287.6635.peg.2616 or fig|287.6635.peg.1069

4. (S)-Hydroxyoctanoyl-CoA:NAD+ oxidoreductase, EC 1.1.1.211, 1.1.1.35
   NAD + (S)-Hydroxyoctanoyl-CoA <=> NADH + H+ + 3-Oxooctanoyl-CoA  (cytosol_0)
   Genes: ((fig|287.6635.peg.3642 or fig|287.6635.peg.2615 or fig|287.6635.peg.3528 or fig|287.6635.peg.1996 or fig|287.6635.peg.5729) and unknown gene) or (fig|287.6635.peg.3528 or fig|287.6635.peg.3642 or fig|287.6635.peg.2615 or fig|287.6635.peg.5729 or fig|287.6635.peg.1996)

5. (S)-Hydroxydecanoyl-CoA hydro-lyase, EC 4.2.1.17, 4.2.1.74
   (S)-Hydroxydecanoyl-CoA <=> H2O + (2E)-Decenoyl-CoA  (cytosol_0)
   Genes: fig|287.6635.peg.2271 or fig|287.6635.peg.1996 or fig|287.6635.peg.5729 or fig|287.6635.peg.4836 or fig|287.6635.peg.4424 or fig|287.6635.peg.4273 or fig|287.6635.peg.2181 or fig|287.6635.peg.1565 or fig|287.6635.peg.3528 or fig|287.6635.peg.4420

6. (S)-3-Hydroxydodecanoyl-CoA hydro-lyase, EC 4.2.1.17, 4.2.1.74
   (S)-3-Hydroxydodecanoyl-CoA <=> H2O + (2E)-Dodecenoyl-CoA  (cytosol_0)
   Genes: fig|287.6635.peg.2271 or fig|287.6635.peg.1996 or fig|287.6635.peg.4836 or fig|287.6635.peg.5729 or fig|287.6635.peg.4424 or fig|287.6635.peg.4273 or fig|287.6635.peg.2181 or fig|287.6635.peg.1565 or fig|287.6635.peg.3528 or fig|287.6635.peg.4420

7. (S)-3-Hydroxytetradecanoyl-CoA:NAD+ oxidoreductase, EC 1.1.1.211, 1.1.1.35
   NAD + (S)-3-Hydroxytetradecanoyl-CoA <=> NADH + H+ + 3-Oxotetradecanoyl-CoA  (cytosol_0)
   Genes: ((fig|287.6635.peg.2615 or fig|287.6635.peg.3642 or fig|287.6635.peg.3528 or fig|287.6635.peg.1996 or fig|287.6635.peg.5729) and unknown gene) or (fig|287.6635.peg.2615 or fig|287.6635.peg.3642 or fig|287.6635.peg.3528 or fig|287.6635.peg.1996 or fig|287.6635.peg.5729)

8. Lauroyl-CoA:acetyl-CoA C-acyltransferase, EC 2.3.1.16
   Acetyl-CoA + Lauroyl-CoA <=> CoA + 3-Oxotetradecanoyl-CoA  (cytosol_0)
   Genes: fig|287.6635.peg.2616 or fig|287.6635.peg.1069 or fig|287.6635.peg.5305 or fig|287.6635.peg.1537 or fig|287.6635.peg.1997 or fig|287.6635.peg.3529

9. (S)-3-Hydroxyhexadecanoyl-CoA hydro-lyase, EC 4.2.1.17, 4.2.1.74
   (S)-3-Hydroxyhexadecanoyl-CoA <=> H2O + (2E)-Hexadecenoyl-CoA  (cytosol_0)
   Genes: fig|287.6635.peg.1565 or fig|287.6635.peg.3528 or fig|287.6635.peg.2181 or fig|287.6635.peg.4424 or fig|287.6635.peg.4273 or fig|287.6635.peg.4420 or fig|287.6635.peg.5729 or fig|287.6635.peg.4836 or fig|287.6635.peg.2271 or fig|287.6635.peg.1996

10. (S)-Hydroxydecanoyl-CoA:NAD+ oxidoreductase, EC 1.1.1.211, 1.1.1.35
   NAD + (S)-Hydroxydecanoyl-CoA <=> NADH + H+ + 3-Oxodecanoyl-CoA  (cytosol_0)
   Genes: ((fig|287.6635.peg.3642 or fig|287.6635.peg.2615 or fig|287.6635.peg.3528 or fig|287.6635.peg.1996 or fig|287.6635.peg.5729) and unknown gene) or (fig|287.6635.peg.3528 or fig|287.6635.peg.2615 or fig|287.6635.peg.3642 or fig|287.6635.peg.5729 or fig|287.6635.peg.1996)

11. Octanoyl-CoA:acetyl-CoA C-acyltransferase, EC 2.3.1.16
   Acetyl-CoA + Octanoyl-CoA <=> CoA + 3-Oxodecanoyl-CoA  (cytosol_0)
   Genes: fig|287.6635.peg.1997 or fig|287.6635.peg.5305 or fig|287.6635.peg.1537 or fig|287.6635.peg.3529 or fig|287.6635.peg.2616 or fig|287.6635.peg.1069

12. (S)-Hydroxyoctanoyl-CoA hydro-lyase, EC 4.2.1.17, 4.2.1.74
   (S)-Hydroxyoctanoyl-CoA <=> H2O + (2E)-Octenoyl-CoA  (cytosol_0)
   Genes: fig|287.6635.peg.4420 or fig|287.6635.peg.4273 or fig|287.6635.peg.4424 or fig|287.6635.peg.1565 or fig|287.6635.peg.3528 or fig|287.6635.peg.2181 or fig|287.6635.peg.2271 or fig|287.6635.peg.1996 or fig|287.6635.peg.5729 or fig|287.6635.peg.4836

13. Decanoyl-CoA:acetyl-CoA C-acyltransferase, EC 2.3.1.16
   Acetyl-CoA + Decanoyl-CoA <=> CoA + 3-Oxododecanoyl-CoA  (cytosol_0)
   Genes: fig|287.6635.peg.1997 or fig|287.6635.peg.5305 or fig|287.6635.peg.1537 or fig|287.6635.peg.3529 or fig|287.6635.peg.2616 or fig|287.6635.peg.1069

14. (S)-3-Hydroxydodecanoyl-CoA:NAD+ oxidoreductase, EC 1.1.1.211, 1.1.1.35
   NAD + (S)-3-Hydroxydodecanoyl-CoA <=> NADH + H+ + 3-Oxododecanoyl-CoA  (cytosol_0)
   Genes: (unknown gene and (fig|287.6635.peg.3528 or fig|287.6635.peg.2615 or fig|287.6635.peg.3642 or fig|287.6635.peg.5729 or fig|287.6635.peg.1996)) or (fig|287.6635.peg.5729 or fig|287.6635.peg.1996 or fig|287.6635.peg.3528 or fig|287.6635.peg.3642 or fig|287.6635.peg.2615)

15. (3S)-3-Hydroxyacyl-CoA:NAD+ oxidoreductase, EC 1.1.1.-, 1.1.1.211, 1.1.1.35
   NAD + (S)-3-Hydroxyacyl-CoA <=> NADH + H+ + 3-Oxoacyl-CoA  (cytosol_0)
   Genes: fig|287.6635.peg.1996 or fig|287.6635.peg.5729 or fig|287.6635.peg.2615 or fig|287.6635.peg.3642 or fig|287.6635.peg.3528

16. (S)-Hydroxyhexanoyl-CoA:NAD+ oxidoreductase, EC 1.1.1.211, 1.1.1.35
   NAD + (S)-Hydroxyhexanoyl-CoA <=> NADH + H+ + 3-Oxohexanoyl-CoA  (cytosol_0)
   Genes: (unknown gene and (fig|287.6635.peg.3642 or fig|287.6635.peg.2615 or fig|287.6635.peg.3528 or fig|287.6635.peg.1996 or fig|287.6635.peg.5729)) or (fig|287.6635.peg.5729 or fig|287.6635.peg.1996 or fig|287.6635.peg.3528 or fig|287.6635.peg.2615 or fig|287.6635.peg.3642)

17. butanoyl CoA acetyl CoA C butanoyltransferase, EC 2.3.1.16, 2.3.1.9
   Acetyl-CoA + Butyryl-CoA <=> CoA + 3-Oxohexanoyl-CoA  (cytosol_0)
   Genes: (fig|287.6635.peg.2616 or fig|287.6635.peg.1069 or fig|287.6635.peg.1997 or fig|287.6635.peg.1537 or fig|287.6635.peg.5305 or fig|287.6635.peg.3529) or (fig|287.6635.peg.2616 or fig|287.6635.peg.1419 or fig|287.6635.peg.1069 or fig|287.6635.peg.1537 or fig|287.6635.peg.3239 or fig|287.6635.peg.3529)

18. (S)-3-Hydroxytetradecanoyl-CoA hydro-lyase, EC 4.2.1.17, 4.2.1.74
   (S)-3-Hydroxytetradecanoyl-CoA <=> H2O + (2E)-Tetradecenoyl-CoA  (cytosol_0)
   Genes: fig|287.6635.peg.3528 or fig|287.6635.peg.2181 or fig|287.6635.peg.1565 or fig|287.6635.peg.4273 or fig|287.6635.peg.4424 or fig|287.6635.peg.4420 or fig|287.6635.peg.5729 or fig|287.6635.peg.4836 or fig|287.6635.peg.2271 or fig|287.6635.peg.1996

19. (S)-Hydroxyhexanoyl-CoA hydro-lyase, EC 4.2.1.-, 4.2.1.17, 4.2.1.74
   (S)-Hydroxyhexanoyl-CoA => (2E)-Hexenoyl-CoA + H2O  (cytosol_0)
   Genes: unknown gene